Histidine metabolism in Staphylococcus aureus M0673
Subsystem of AGORA2 Staphylococcus aureus M0673, a genome-scale metabolic model of Staphylococcus aureus M0673, version 2.01. It holds 17 reactions and 16 genes.

1. ATP phosphoribosyltransferase, EC 2.4.2.17
   ATP + 5-Phospho-alpha-D-ribose 1-diphosphate -> Diphosphate + 1-(5-Phosphoribosyl)-ATP  (cytosol)
   Genes: 1213724.3.2612_2.peg

2. phosphoribosyl-ATP pyrophosphatase, EC 3.6.1.31
   Water + 1-(5-Phosphoribosyl)-ATP -> proton + Diphosphate + 1-(5-Phosphoribosyl)-AMP  (cytosol)
   Genes: 1213724.3.2604_5_4.peg

3. phosphoribosyl-AMP cyclohydrolase, EC 3.5.4.19
   Water + 1-(5-Phosphoribosyl)-AMP -> 1-(5-Phosphoribosyl)-5-[(5-phosphoribosylamino)methylideneamino]imidazole-4-carboxamide  (cytosol)
   Genes: 1213724.3.2604_5_4.peg

4. 1-(5-phosphoribosyl)-5-[(5-phosphoribosylamino)methylideneamino)imidazole-4-carboxamide isomerase, EC 5.3.1.16
   1-(5-Phosphoribosyl)-5-[(5-phosphoribosylamino)methylideneamino]imidazole-4-carboxamide <-> 5-[(5-phospho-1-deoxyribulos-1-ylamino)methylideneamino]-1-(5-phosphoribosyl)imidazole-4-carboxamide  (cytosol)
   Genes: 1213724.3.2606_6.peg

5. Imidazole-glycerol-3-phosphate synthase, EC 2.4.2.-
   L-glutamine + 5-[(5-phospho-1-deoxyribulos-1-ylamino)methylideneamino]-1-(5-phosphoribosyl)imidazole-4-carboxamide -> 5-Amino-1-(5-Phospho-D-ribosyl)imidazole-4-carboxamide + D-erythro-1-(Imidazol-4-yl)glycerol 3-phosphate + L-glutamate + proton  (cytosol)
   Genes: 1213724.3.2607_7.peg

6. imidazoleglycerol-phosphate dehydratase, EC 4.2.1.19
   D-erythro-1-(Imidazol-4-yl)glycerol 3-phosphate -> Water + 3-(Imidazol-4-yl)-2-oxopropyl phosphate  (cytosol)
   Genes: 1213724.3.2608_8.peg

7. Histidinol-phosphate aminotransferase (EC 2.6.1.9)
   2-Oxoglutarate + L-Histidinol phosphate <-> L-glutamate + 3-(Imidazol-4-yl)-2-oxopropyl phosphate  (cytosol)
   Genes: B460_RS17170 and B460_RS07325

8. histidinol-phosphatase, EC 3.1.3.15
   Water + L-Histidinol phosphate -> L-Histidinol + hydrogenphosphate  (cytosol)

9. histidinol dehydrogenase, EC 1.1.1.23
   Water + L-Histidinol + 2 Nicotinamide adenine dinucleotide -> 3 proton + L-histidine + 2 Nicotinamide adenine dinucleotide - reduced  (cytosol)
   Genes: 1213724.3.2610_15.peg

10. Histidase, EC 4.3.1.3
   L-histidine -> Ammonium + Urocanate  (cytosol)
   Genes: B460_RS17385

11. Urocanase, EC 4.2.1.49
   Water + Urocanate -> 4-Imidazolone-5-propanoate  (cytosol)
   Genes: B460_RS15470

12. Imidazolonepropionase, EC 3.5.2.7
   4-Imidazolone-5-propanoate + Water -> N-Formimidoyl-L-glutamate + proton  (cytosol)
   Genes: B460_RS15465

13. formimidoylglutamase, EC 3.5.3.8
   N-Formimidoyl-L-glutamate + Water + proton -> Formamide + L-glutamate  (cytosol)
   Genes: B460_RS15485

14. L-histidinol:NAD+ oxidoreductase
   L-Histidinol + Nicotinamide adenine dinucleotide <-> proton + L-Histidinal + Nicotinamide adenine dinucleotide - reduced  (cytosol)
   Genes: B460_RS17175

15. L-histidinal:NAD+ oxidoreductase
   Water + L-Histidinal + Nicotinamide adenine dinucleotide -> 2 proton + L-histidine + Nicotinamide adenine dinucleotide - reduced  (cytosol)
   Genes: B460_RS17175

16. Imidazole Acetaldeyde Dehydrogenase, EC 1.2.1.3
   Water + imidazole-4-acetaldehyde + Nicotinamide adenine dinucleotide -> 2 proton + imidazol-4-ylacetate + Nicotinamide adenine dinucleotide - reduced  (cytosol)
   Genes: B460_RS13430 or B460_RS14340

17. iad[c] amidohydrolase, EC 3.5.1.4
   Water + Indole-3-acetamide -> indole-3-acetate + Ammonium  (cytosol)
   Genes: B460_RS13880

Genes: 1213724.3.2612_2.peg, B460_RS15485, B460_RS17385, 1213724.3.2610_15.peg, B460_RS17175, B460_RS17170, B460_RS07325, 1213724.3.2607_7.peg, 1213724.3.2608_8.peg, B460_RS13430, B460_RS14340, B460_RS13880, B460_RS15465, 1213724.3.2604_5_4.peg, 1213724.3.2606_6.peg, B460_RS15470